Path2Models BMID000000142509: Carotenoid biosynthesis
Organism: Naumovozyma castellii (strain ATCC 76901 / CBS 4309 / NBRC 1992 / NRRL Y-12630)
1 reaction and 1 gene.
The model assigns no subsystems; reactions are grouped by the KEGG pathway of their KEGG reaction, so a group may be only a fragment of its pathway. Arrows are two-way because the pipeline did not curate directions.

1. farnesyl-diphosphate:farnesyl-diphosphate farnesyltransferase, EC 2.5.1.-, 2.5.1.103, 2.5.1.21, 2.5.1.96
   2 Farnesyl diphosphate <=> diphosphate(3-) + presqualene diphosphate  (intracellular)
   Genes: NCAS_0C00280